One subsystem of Path2Models BMID000000141989, a genome-scale metabolic model of Methanosarcina acetivorans (strain ATCC 35395 / DSM 2834 / JCM 12185 / C2A): 3 reactions and 5 genes.
The model assigns no subsystems; reactions are grouped by the KEGG pathway of their KEGG reaction, so a group may be only a fragment of its pathway. Arrows are two-way because the pipeline did not curate directions.

1. 5,10-Methylenetetrahydrofolate:glycine hydroxymethyltransferase, EC 2.1.2.1
   (6R)-5,10-methylenetetrahydrofolate + H2O + glycine <-> L-serine + (6S)-5,6,7,8-tetrahydrofolate  (intracellular)
   Genes: glyA or MetaCyc_GI2O_3564_MONOMER

2. L-aspartate:ammonia ligase (AMP-forming), EC 6.3.1.1, 6.3.5.4
   H(+) + diphosphate(3-) + AMP + L-asparagine zwitterion <-> NH4(+) + ATP + L-aspartate(1-)  (intracellular)
   Genes: MA_RS00260 or MA_RS10245 or MetaCyc_GI2O_1985_MONOMER

3. L-Asparagine amidohydrolase, EC 3.5.1.1, 3.5.1.38, 3.5.5.4
   NH4(+) + L-aspartate(1-) <-> L-asparagine zwitterion + H2O  (intracellular)
   Genes: MA_RS00260 or MA_RS10245

Genes: glyA, MetaCyc_GI2O_3564_MONOMER, MA_RS00260, MA_RS10245, MetaCyc_GI2O_1985_MONOMER

Subsystem: Cyanoamino acid metabolism